A KEGG organism pathway
Organism: Janthinobacterium sp. 1_2014MBL_MicDiv (Prokaryotes > Bacteria > Betaproteobacteria > Janthinobacterium)
Projected from a reference pathway through KEGG orthologs, so not all of it need apply to this organism.

## Reaction sequence 1 (genes listed for only part of it)
1) L-Glutamate => 4-Aminobutanoate. L-Glutamate <=> 4-Aminobutanoate + CO2 (R00261, EC 4.1.1.15). Catalysed by glutamate decarboxylase: YQ44_14880.
2) 4-Aminobutanoate <=> Succinate semialdehyde. Reaction R01648 or R10178. No gene is listed for this step.
3) Succinate semialdehyde => Succinate. Succinate semialdehyde + NAD+ + H2O <=> Succinate + NADH + H+ (R00713, EC 1.2.1.16). Catalysed by succinate-semialdehyde dehydrogenase / glutarate-semialdehyde dehydrogenase: gabD (YQ44_26300). Alternatively: Succinate semialdehyde + NADP+ + H2O <=> Succinate + NADPH + H+ (R00714, EC 1.2.1.16, 1.2.1.79). Catalysed by succinate-semialdehyde dehydrogenase / glutarate-semialdehyde dehydrogenase: gabD.

## Further reactions
L-Glutamate <=> Ammonia + 2-Oxoglutarate. L-Glutamate + NAD+ + H2O <=> 2-Oxoglutarate + Ammonia + NADH + H+ (R00243, EC 1.4.1.2, 1.4.1.3). Catalysed by glutamate dehydrogenase (NAD(P)+): YQ44_01020; glutamate dehydrogenase: YQ44_00445.
L-Glutamate <=> Ammonia + 2-Oxoglutarate. L-Glutamate + NADP+ + H2O <=> 2-Oxoglutarate + Ammonia + NADPH + H+ (R00248, EC 1.4.1.13, 1.4.1.3, 1.4.1.4). Catalysed by glutamate dehydrogenase (NAD(P)+): YQ44_01020; glutamate dehydrogenase (NADP+): YQ44_23870; glutamate synthase (NADPH) large chain: YQ44_27370; glutamate synthase (NADPH) small chain: gltD (YQ44_27375).
L-Glutamine + 2-Oxoglutarate => L-Glutamate. 2 L-Glutamate + NADP+ <=> L-Glutamine + 2-Oxoglutarate + NADPH + H+ (R00114, EC 1.4.1.13). Catalysed by glutamate synthase (NADPH) large chain: YQ44_27370; glutamate synthase (NADPH) small chain: gltD.
L-Glutamate => L-Glutamine. ATP + L-Glutamate + Ammonia <=> ADP + Orthophosphate + L-Glutamine (R00253, EC 6.3.1.2). Catalysed by glutamine synthetase: YQ44_01220.
L-Glutamine => Ammonia + L-Glutamate. L-Glutamine + H2O <=> L-Glutamate + Ammonia (R00256, EC 6.3.5.5). Catalysed by carbamoyl-phosphate synthase large subunit: carB (YQ44_15905); carbamoyl-phosphate synthase small subunit: YQ44_15910.
L-Glutamine => Carbamoyl phosphate. 2 ATP + L-Glutamine + HCO3- + H2O <=> 2 ADP + Orthophosphate + L-Glutamate + Carbamoyl phosphate (R00575, EC 6.3.5.5). Catalysed by carbamoyl-phosphate synthase large subunit: carB; carbamoyl-phosphate synthase small subunit: YQ44_15910.
L-Glutamine => D-Glucosamine 6-phosphate. L-Glutamine + D-Fructose 6-phosphate <=> L-Glutamate + D-Glucosamine 6-phosphate (R00768, EC 2.6.1.16). Catalysed by glutamine---fructose-6-phosphate transaminase (isomerizing): YQ44_26625, YQ44_20605.
L-Glutamine => 5-Phosphoribosylamine. 5-Phosphoribosylamine + Diphosphate + L-Glutamate <=> L-Glutamine + 5-Phospho-alpha-D-ribose 1-diphosphate + H2O (R01072, EC 2.4.2.14). Catalysed by amidophosphoribosyltransferase: YQ44_05645.
(S)-1-Pyrroline-5-carboxylate <=> L-Glutamate. (S)-1-Pyrroline-5-carboxylate + NAD+ + 2 H2O <=> L-Glutamate + NADH + H+ (R00707, EC 1.2.1.88). Catalysed by RHH-type transcriptional regulator, proline utilization regulon repressor / proline dehydrogenase / delta 1-pyrroline-5-carboxylate dehydrogenase: putA (YQ44_26565).
(S)-1-Pyrroline-5-carboxylate <=> L-Glutamate. (S)-1-Pyrroline-5-carboxylate + NADP+ + 2 H2O <=> L-Glutamate + NADPH + H+ (R00708, EC 1.2.1.88). Catalysed by RHH-type transcriptional regulator, proline utilization regulon repressor / proline dehydrogenase / delta 1-pyrroline-5-carboxylate dehydrogenase: putA.
L-Alanine <=> Pyruvate. L-Alanine + 2-Oxoglutarate <=> Pyruvate + L-Glutamate (R00258, EC 2.6.1.2). Catalysed by alanine-synthesizing transaminase: YQ44_05820.
L-Aspartate => Oxaloacetate. L-Aspartate + H2O + Oxygen <=> Oxaloacetate + Ammonia + Hydrogen peroxide (R00357, EC 1.4.3.16). Catalysed by L-aspartate oxidase: YQ44_12980.
L-Aspartate => L-Alanine. L-Aspartate <=> L-Alanine + CO2 (R00397, EC 4.1.1.12). Catalysed by aspartate 4-decarboxylase: YQ44_16560.
L-Asparagine => L-Aspartate. L-Asparagine + H2O <=> L-Aspartate + Ammonia (R00485, EC 3.5.1.1). Catalysed by L-asparaginase: YQ44_27725.
L-Aspartate <=> D-Aspartate (R00491, EC 5.1.1.13). Catalysed by aspartate racemase: YQ44_13365, YQ44_10710.
L-Aspartate <=> L-Asparagine. ATP + L-Aspartate + L-Glutamine + H2O <=> AMP + Diphosphate + L-Asparagine + L-Glutamate (R00578, EC 6.3.5.4). Catalysed by asparagine synthase (glutamine-hydrolysing): YQ44_12715, YQ44_12800.
L-Aspartate => N6-(1,2-Dicarboxyethyl)-AMP. GTP + IMP + L-Aspartate <=> GDP + Orthophosphate + N6-(1,2-Dicarboxyethyl)-AMP (R01135, EC 6.3.4.4). Catalysed by adenylosuccinate synthase: YQ44_06610.
N6-(1,2-Dicarboxyethyl)-AMP => Fumarate. N6-(1,2-Dicarboxyethyl)-AMP <=> Fumarate + AMP (R01083, EC 4.3.2.2). Catalysed by adenylosuccinate lyase: YQ44_00540.
L-Aspartate => N-Carbamoyl-L-aspartate. Carbamoyl phosphate + L-Aspartate <=> Orthophosphate + N-Carbamoyl-L-aspartate (R01397, EC 2.1.3.2). Catalysed by aspartate carbamoyltransferase catalytic subunit: pyrB (YQ44_02640).
L-Aspartate => N-(L-Arginino)succinate. ATP + L-Citrulline + L-Aspartate <=> AMP + Diphosphate + N-(L-Arginino)succinate (R01954, EC 6.3.4.5). Catalysed by argininosuccinate synthase: YQ44_19270.
N-(L-Arginino)succinate => Fumarate. N-(L-Arginino)succinate <=> Fumarate + L-Arginine (R01086, EC 4.3.2.1). Catalysed by argininosuccinate lyase: YQ44_02050.

Name of this pathway: Alanine, aspartate and glutamate metabolism - Janthinobacterium sp. 1_2014MBL_MicDiv
KEGG pathway jaz00250
Class: Metabolism > Amino acid metabolism
